One subsystem of GCF_000008765.1-checkpoint (canc1993/cheshire-gapfilling), a genome-scale metabolic model of an organism or community that the file does not name: 16 reactions and 4 genes.
The model file names no subsystems; reactions are grouped by the subsystem or pathway that their identifiers have in BiGG, VMH, KEGG or MetaCyc, so a group may be only a fragment of its pathway.

- H2O + Phosphatidylethanolamine (dihexadecanoyl, n-C16:0) -> 2-Acyl-sn-glycero-3-phosphoethanolamine (n-C16:0) + H+ + Hexadecanoate (n-C16:0) in the cytosol. PLIPA1E160 (EC 3.1.1.32), no gene assigned.
- ATP + 8 CoA + 7 FAD + 7 H2O + Hexadecanoate (n-C16:0) + 7 NAD+ -> 8 Acetyl-CoA + AMP + 7 FADH2 + 7 H+ + 7 NADH + Diphosphate in the cytosol. Fatty acid oxidation (n-C16:0), encoded by G_NP_348631_1 and NP_349314.1.
- Acetyl-CoA + 8 H+ + 3 Malonyl-CoA + 6 NADPH -> 3 CO2 + 4 CoA + 2 H2O + 6 NADP+ + Octanoate (n-C8:0) in the cytosol. Fatty acid synthase  n C80   lumped reaction (EC 2.3.1.85), encoded by G_NP_348051_1 and NP_349947.1.
- 3 H+ + Malonyl-CoA + 2 NADPH + Octanoate (n-C8:0) -> CO2 + CoA + Decanoate (n-C10:0) + H2O + 2 NADP+ in the cytosol. Fatty acid synthase  n C100 (EC 2.3.1.85), encoded by G_NP_348051_1 and NP_349947.1.
- Decanoate (n-C10:0) + 3 H+ + Malonyl-CoA + 2 NADPH -> CO2 + CoA + Dodecanoate (n-C12:0) + H2O + 2 NADP+ in the cytosol. Fatty acid synthase  n C120 (EC 2.3.1.85), encoded by G_NP_348051_1 and NP_349947.1.
- Dodecanoate (n-C12:0) + 3 H+ + Malonyl-CoA + 2 NADPH -> CO2 + CoA + H2O + 2 NADP+ + Tetradecanoate (n-C14:0) in the cytosol. Fatty acid synthase  n C140 (EC 2.3.1.85), encoded by G_NP_348051_1 and NP_349947.1.
- ATP + 7 CoA + 6 FAD + 6 H2O + 6 NAD+ + Tetradecanoate (n-C14:0) -> 7 Acetyl-CoA + AMP + 6 FADH2 + 6 H+ + 6 NADH + Diphosphate in the cytosol. Fatty acid oxidation (tetradecanoate), encoded by G_NP_348631_1 and NP_349314.1.
- 3 H+ + Malonyl-CoA + 2 NADPH + Tetradecanoate (n-C14:0) -> CO2 + CoA + H2O + Hexadecanoate (n-C16:0) + 2 NADP+ in the cytosol. Fatty acid synthase  n C160 (EC 2.3.1.85), encoded by G_NP_348051_1 and NP_349947.1.
- 3 H+ + Hexadecanoate (n-C16:0) + Malonyl-CoA + 2 NADPH -> CO2 + CoA + H2O + 2 NADP+ + Octadecanoate (n-C18:0) in the cytosol. Fatty acid synthase  n C180 (EC 2.3.1.85), encoded by G_NP_348051_1 and NP_349947.1.
- ATP + 9 CoA + 8 FAD + 8 H2O + 8 NAD+ + Octadecanoate (n-C18:0) -> 9 Acetyl-CoA + AMP + 8 FADH2 + 8 H+ + 8 NADH + Diphosphate in the cytosol. Fatty acid oxidation (octadecanoate), encoded by G_NP_348631_1 and NP_349314.1.
- 3 H+ + Malonyl-CoA + 2 NADPH + Octadecanoate (n-C18:0) -> CO2 + CoA + H2O + 2 NADP+ + Arachidic acid in the cytosol. FAS200, encoded by G_NP_348051_1 and NP_349947.1.
- 4 H+ + Hexadecanoate (n-C16:0) + Malonyl-CoA + 3 NADPH + O2 -> CO2 + CoA + 3 H2O + 3 NADP+ + Octadecenoate (n-C18:1) in the cytosol. Fatty acid synthase  n C181, encoded by G_NP_348051_1 and NP_349947.1.
- ATP + 9 CoA + 7 FAD + 8 H2O + 8 NAD+ + Octadecenoate (n-C18:1) -> 9 Acetyl-CoA + AMP + 7 FADH2 + 8 H+ + 8 NADH + Diphosphate in the cytosol. FAO10, encoded by G_NP_348631_1 and NP_349314.1.
- 4 H+ + Malonyl-CoA + 3 NADPH + O2 + Tetradecanoate (n-C14:0) -> CO2 + CoA + 3 H2O + Hexadecenoate (n-C16:1) + 3 NADP+ in the cytosol. Fatty acid synthase  n C161, encoded by G_NP_348051_1 and NP_349947.1.
- ATP + 8 CoA + 6 FAD + 7 H2O + Hexadecenoate (n-C16:1) + 7 NAD+ -> 8 Acetyl-CoA + AMP + 6 FADH2 + 7 H+ + 7 NADH + Diphosphate in the cytosol. FAO11, encoded by G_NP_348631_1 and NP_349314.1.
- H2O + Phosphatidylethanolamine (dioctadecanoyl, n-C18:0) -> 2-Acyl-sn-glycero-3-phosphoethanolamine (n-C18:0) + H+ + Octadecanoate (n-C18:0) in the cytosol. PLIPA1E180 (EC 3.1.1.32), no gene assigned.

Subsystem: Fatty Acid Metabolism